A KEGG organism pathway
Organism: Streptomyces sp. CFMR 7 (Prokaryotes > Bacteria > Actinomycetota > Streptomyces)
The steps and any description are KEGG's general ones. This genome's genes are matched to them by orthology.

Reaction sequence 1:
1) alpha-D-Glucose => alpha-D-Glucose 6-phosphate. ATP + alpha-D-Glucose <=> ADP + alpha-D-Glucose 6-phosphate (R01786, EC 2.7.1.2). Catalysed by glucokinase: ABE83_05330, ABE83_27350, ABE83_32505, ABE83_15880. Alternatively: Polyphosphate + alpha-D-Glucose <=> Polyphosphate + alpha-D-Glucose 6-phosphate (R02189, EC 2.7.1.63). Catalysed by polyphosphate glucokinase: ABE83_12175.
2) alpha-D-Glucose 6-phosphate <=> D-Fructose 6-phosphate (R13199, EC 5.3.1.9). Catalysed by glucose-6-phosphate isomerase: ABE83_28355.
3) D-Fructose 6-phosphate => D-Fructose 1,6-bisphosphate. ATP + D-Fructose 6-phosphate <=> ADP + D-Fructose 1,6-bisphosphate (R00756, EC 2.7.1.11). Catalysed by ATP-dependent phosphofructokinase / diphosphate-dependent phosphofructokinase: ABE83_31685, ABE83_10425.
4) D-Fructose 1,6-bisphosphate <=> Glycerone phosphate + D-Glyceraldehyde 3-phosphate (R01068, EC 4.1.2.13). Catalysed by fructose-bisphosphate aldolase, class II: ABE83_19635, ABE83_00445.
5) Glycerone phosphate <=> D-Glyceraldehyde 3-phosphate. D-Glyceraldehyde 3-phosphate <=> Glycerone phosphate (R01015, EC 5.3.1.1). Catalysed by triosephosphate isomerase (TIM): ABE83_02055, ABE83_28340.
6) D-Glyceraldehyde 3-phosphate <=> 3-Phospho-D-glyceroyl phosphate. D-Glyceraldehyde 3-phosphate + Orthophosphate + NAD+ <=> 3-Phospho-D-glyceroyl phosphate + NADH + H+ (R01061, EC 1.2.1.12). Catalysed by glyceraldehyde 3-phosphate dehydrogenase (phosphorylating): ABE83_28330, ABE83_03565.
7) 3-Phospho-D-glyceroyl phosphate <=> 3-Phospho-D-glycerate. ATP + 3-Phospho-D-glycerate <=> ADP + 3-Phospho-D-glyceroyl phosphate (R01512, EC 2.7.2.3). Catalysed by phosphoglycerate kinase: pgk (ABE83_28335).
8) 3-Phospho-D-glycerate <=> 2-Phospho-D-glycerate. 2-Phospho-D-glycerate <=> 3-Phospho-D-glycerate (R01518, EC 5.4.2.11). Catalysed by 2,3-bisphosphoglycerate-dependent phosphoglycerate mutase: ABE83_16095.
9) 2-Phospho-D-glycerate <=> Phosphoenolpyruvate. 2-Phospho-D-glycerate <=> Phosphoenolpyruvate + H2O (R00658, EC 4.2.1.11). Catalysed by enolase 1/2/3: eno (ABE83_12035), eno (ABE83_22550).
10) Phosphoenolpyruvate => Pyruvate. ATP + Pyruvate <=> ADP + Phosphoenolpyruvate (R00200, EC 2.7.1.40). Catalysed by pyruvate kinase: ABE83_28050, ABE83_10440.

Reaction sequence 2:
1) Oxaloacetate => Phosphoenolpyruvate. GTP + Oxaloacetate <=> GDP + Phosphoenolpyruvate + CO2 (R00431, EC 4.1.1.32). Catalysed by phosphoenolpyruvate carboxykinase (GTP): ABE83_12545. Alternatively: ITP + Oxaloacetate <=> IDP + Phosphoenolpyruvate + CO2 (R00726, EC 4.1.1.32). Catalysed by phosphoenolpyruvate carboxykinase (GTP): ABE83_12545.
2) Phosphoenolpyruvate <=> 2-Phospho-D-glycerate. Reaction R00658 (eno), as in step 9 of reaction sequence 1.
3) 2-Phospho-D-glycerate <=> 3-Phospho-D-glycerate. Reaction R01518 (ABE83_16095), as in step 8 of reaction sequence 1.
4) 3-Phospho-D-glycerate <=> 3-Phospho-D-glyceroyl phosphate. Reaction R01512 (pgk), as in step 7 of reaction sequence 1.
5) 3-Phospho-D-glyceroyl phosphate <=> D-Glyceraldehyde 3-phosphate. Reaction R01061 (ABE83_28330, ABE83_03565), as in step 6 of reaction sequence 1.
6) D-Glyceraldehyde 3-phosphate <=> Glycerone phosphate. Reaction R01015 (ABE83_02055, ABE83_28340), as in step 5 of reaction sequence 1.
7) Glycerone phosphate + D-Glyceraldehyde 3-phosphate <=> D-Fructose 1,6-bisphosphate. Reaction R01068 (ABE83_19635, ABE83_00445), as in step 4 of reaction sequence 1.
8) D-Fructose 1,6-bisphosphate => D-Fructose 6-phosphate. D-Fructose 1,6-bisphosphate + H2O <=> D-Fructose 6-phosphate + Orthophosphate (R00762, EC 3.1.3.11). Catalysed by fructose-1,6-bisphosphatase II: ABE83_12210.

Reaction sequence 3:
1) Pyruvate + Thiamin diphosphate => 2-(alpha-Hydroxyethyl)thiamine diphosphate. Pyruvate + Thiamin diphosphate <=> 2-(alpha-Hydroxyethyl)thiamine diphosphate + CO2 (R00014, EC 1.2.4.1). Catalysed by pyruvate dehydrogenase E1 component: ABE83_26090, ABE83_27090.
2) 2-(alpha-Hydroxyethyl)thiamine diphosphate + Enzyme N6-(lipoyl)lysine <=> [Dihydrolipoyllysine-residue acetyltransferase] S-acetyldihydrolipoyllysine + Thiamin diphosphate (R03270, EC 1.2.4.1). Catalysed by pyruvate dehydrogenase E1 component: ABE83_26090, ABE83_27090.
3) [Dihydrolipoyllysine-residue acetyltransferase] S-acetyldihydrolipoyllysine <=> Acetyl-CoA + Enzyme N6-(dihydrolipoyl)lysine. Acetyl-CoA + Enzyme N6-(dihydrolipoyl)lysine <=> CoA + [Dihydrolipoyllysine-residue acetyltransferase] S-acetyldihydrolipoyllysine (R02569, EC 2.3.1.12). Catalysed by pyruvate dehydrogenase E2 component (dihydrolipoyllysine-residue acetyltransferase): ABE83_27100.
  Alternative to steps 1-3: Pyruvate => Acetyl-CoA. Pyruvate + CoA + NAD+ <=> Acetyl-CoA + CO2 + NADH + H+ (R00209, EC 1.2.1.104). Catalysed by pyruvate dehydrogenase E1 component: ABE83_26090, ABE83_27090; dihydrolipoyl dehydrogenase: ABE83_27105; pyruvate dehydrogenase E2 component (dihydrolipoyllysine-residue acetyltransferase): ABE83_27100. Alternatively: 2 Reduced ferredoxin + Acetyl-CoA + CO2 + 2 H+ <=> 2 Oxidized ferredoxin + Pyruvate + CoA (R01196, EC 1.2.7.11). Catalysed by 2-oxoglutarate/2-oxoacid ferredoxin oxidoreductase subunit alpha: ABE83_14210; 2-oxoglutarate/2-oxoacid ferredoxin oxidoreductase subunit beta: ABE83_14215.
4) Enzyme N6-(dihydrolipoyl)lysine <=> Enzyme N6-(lipoyl)lysine. Enzyme N6-(dihydrolipoyl)lysine + NAD+ <=> Enzyme N6-(lipoyl)lysine + NADH + H+ (R07618, EC 1.8.1.4). Catalysed by dihydrolipoyl dehydrogenase: ABE83_27105.

Further reactions:
  alpha-D-Glucose <=> beta-D-Glucose (R01602, EC 5.1.3.3). Catalysed by aldose 1-epimerase: ABE83_32905, ABE83_19625, ABE83_05115, ABE83_08375.
  beta-D-Glucose => beta-D-Glucose 6-phosphate. ATP + beta-D-Glucose <=> ADP + beta-D-Glucose 6-phosphate (R01600, EC 2.7.1.2). Catalysed by glucokinase: ABE83_05330, ABE83_27350, ABE83_32505, ABE83_15880.
  beta-D-Glucose => beta-D-Glucose 6-phosphate. Polyphosphate + beta-D-Glucose <=> Polyphosphate + beta-D-Glucose 6-phosphate (R02187, EC 2.7.1.63). Catalysed by polyphosphate glucokinase: ABE83_12175.
  alpha-D-Glucose 6-phosphate <=> beta-D-Glucose 6-phosphate (R02739, EC 5.3.1.9). Catalysed by glucose-6-phosphate isomerase: ABE83_28355.
  alpha-D-Glucose 6-phosphate <=> beta-D-Fructose 6-phosphate (R02740, EC 5.3.1.9). Catalysed by glucose-6-phosphate isomerase: ABE83_28355.
  D-Fructose 6-phosphate <=> D-Fructose 1,6-bisphosphate. Diphosphate + D-Fructose 6-phosphate <=> Orthophosphate + D-Fructose 1,6-bisphosphate (R00764, EC 2.7.1.90). Catalysed by ATP-dependent phosphofructokinase / diphosphate-dependent phosphofructokinase: ABE83_31685, ABE83_10425.
  Pyruvate <=> Phosphoenolpyruvate. ATP + Pyruvate + Orthophosphate <=> AMP + Phosphoenolpyruvate + Diphosphate (R00206, EC 2.7.9.1). Catalysed by pyruvate, orthophosphate dikinase: ABE83_25740.
  Acetyl-CoA => Acetate. ATP + Acetate + CoA <=> ADP + Acetyl-CoA + Orthophosphate (R00229, EC 6.2.1.13). Catalysed by acetate---CoA ligase (ADP-forming): ABE83_14680.
  Acetate => Acetyl-CoA. ATP + Acetate + CoA <=> AMP + Diphosphate + Acetyl-CoA (R00235, EC 6.2.1.1). Catalysed by acetyl-CoA synthetase: ABE83_20200, ABE83_05705, ABE83_10180.
  Acetaldehyde <=> Acetate. Acetaldehyde + NAD+ + H2O <=> Acetate + NADH + H+ (R00710, EC 1.2.1.3). Catalysed by aldehyde dehydrogenase (NAD+): ABE83_20545, ABE83_29505, ABE83_24895, ABE83_30755, ABE83_20350, ABE83_12820, ABE83_26285.
  Acetaldehyde <=> Acetate. Acetaldehyde + NADP+ + H2O <=> Acetate + NADPH + H+ (R00711, EC 1.2.1.-). Catalysed by aldehyde dehydrogenase: ABE83_00825.
  Ethanol <=> Acetaldehyde. Ethanol + NADP+ <=> Acetaldehyde + NADPH + H+ (R00746, EC 1.1.1.2). Catalysed by alcohol dehydrogenase (NADP+): ABE83_34290.
  Ethanol <=> Acetaldehyde. Ethanol + NAD+ <=> Acetaldehyde + NADH + H+ (R00754, EC 1.1.1.1). Catalysed by S-(hydroxymethyl)glutathione dehydrogenase / alcohol dehydrogenase: ABE83_26480, ABE83_29510; alcohol dehydrogenase, propanol-preferring: ABE83_33115.
  D-Glucose 1-phosphate <=> alpha-D-Glucose 6-phosphate (R00959, EC 5.4.2.2). Catalysed by phosphoglucomutase: ABE83_33675.
  D-Glucose => alpha-D-Glucose 6-phosphate. Protein N(pi)-phospho-L-histidine + D-Glucose <=> Protein histidine + alpha-D-Glucose 6-phosphate (R02738, EC 2.7.1.199). Catalysed by sugar PTS system EIIA component: ABE83_31045.
  Salicin => Salicin 6-phosphate. Protein N(pi)-phospho-L-histidine + Salicin <=> Protein histidine + Salicin 6-phosphate (R04394, EC 2.7.1.-). Catalysed by sugar PTS system EIIA component: ABE83_31045.
  Salicin 6-phosphate => beta-D-Glucose 6-phosphate. Salicin 6-phosphate + H2O <=> Salicyl alcohol + beta-D-Glucose 6-phosphate (R05134, EC 3.2.1.86). Catalysed by 6-phospho-beta-glucosidase: ABE83_24790, ABE83_04125.
  Arbutin => Arbutin 6-phosphate. Protein N(pi)-phospho-L-histidine + Arbutin <=> Protein histidine + Arbutin 6-phosphate (R05132, EC 2.7.1.-). Catalysed by sugar PTS system EIIA component: ABE83_31045.
  Arbutin 6-phosphate => beta-D-Glucose 6-phosphate. Arbutin 6-phosphate + H2O <=> Hydroquinone + beta-D-Glucose 6-phosphate (R05133, EC 3.2.1.86). Catalysed by 6-phospho-beta-glucosidase: ABE83_24790, ABE83_04125.

The pathway described above: Glycolysis / Gluconeogenesis - Streptomyces sp. CFMR 7
KEGG pathway scz00010
Class: Metabolism > Carbohydrate metabolism

Glycolysis is the process of converting glucose into pyruvate and generating small amounts of ATP (energy) and NADH (reducing power). It is a central pathway that produces important precursor metabolites: six-carbon compounds of glucose-6P and fructose-6P and three-carbon compounds of glycerone-P, glyceraldehyde-3P, glycerate-3P, phosphoenolpyruvate, and pyruvate. Acetyl-CoA, another important precursor metabolite, is produced by oxidative decarboxylation of pyruvate. When the enzyme genes of this pathway are examined in completely sequenced genomes, the reaction steps of three-carbon compounds from glycerone-P to pyruvate form a conserved core module, which is found in almost all organisms and which sometimes contains operon structures in bacterial genomes. Gluconeogenesis is a synthesis pathway of glucose from noncarbohydrate precursors. It is essentially a reversal of glycolysis with minor variations of alternative paths.

Modules complete in this genome:
  Glycolysis, core module involving three-carbon compounds (M00002)
  Gluconeogenesis, oxaloacetate => fructose-6P (M00003)
  Glycolysis (Embden-Meyerhof pathway), glucose => pyruvate (M00001)
  Pyruvate oxidation, pyruvate => acetyl-CoA (M00307)
